One subsystem of outputA (diCenzo-GC/Tn-Core), a genome-scale metabolic model of an organism or community that the file does not name: 18 reactions and 17 genes.
The model file names no subsystems; reactions are grouped by the subsystem or pathway that their identifiers have in BiGG, VMH, KEGG or MetaCyc, so a group may be only a fragment of its pathway.

1. Phosphoenolpyruvate:D-erythrose-4-phosphate, EC 2.5.1.54, 4.1.2.15
   H2O + Phosphoenolpyruvate + D-Erythrose4-phosphate → H+ + Phosphate + DAHP  (cytosol)
   Genes: smc00155

2. 2-Dehydro-3-deoxy-D-arabino-heptonate 7-phosphate phosphate-lyase, EC 4.2.3.4
   DAHP → H+ + Phosphate + 5-Dehydroquinate  (cytosol)
   Genes: smc00696

3. 3-Dehydroquinate hydro-lyase, EC 4.2.1.10
   5-Dehydroquinate → H2O + 3-Dehydroshikimate  (cytosol)
   Genes: smc01343

4. Shikimate:NADP+ 5-oxidoreductase, EC 1.1.1.25, 1.1.1.282
   NADP + Shikimate ⇌ H+ + NADPH + 3-Dehydroshikimate  (cytosol)
   Genes: smc02791 or smb20037

5. ATP:shikimate 3-phosphotransferase, EC 2.7.1.71
   ATP + Shikimate ⇌ ADP + 3-phosphoshikimate  (cytosol)
   Genes: smc00695

6. Phosphoenolpyruvate:3-phosphoshikimate, EC 2.5.1.19
   Phosphoenolpyruvate + 3-phosphoshikimate → H+ + Phosphate + 5-O--1-Carboxyvinyl-3-phosphoshikimate  (cytosol)
   Genes: smc00333

7. 5-O-(1-Carboxyvinyl)-3-phosphoshikimate phosphate-lyase, EC 4.2.3.5
   5-O--1-Carboxyvinyl-3-phosphoshikimate → H+ + Phosphate + Chorismate  (cytosol)
   Genes: smc00007

8. Chorismate pyruvate-lyase (amino-accepting), EC 4.1.3.27
   NH3 + Chorismate → H+ + H2O + Pyruvate + Anthranilate  (cytosol)
   Genes: smc02725 and smc02725

9. N-(5-Phospho-D-ribosyl)anthranilate:pyrophosphate, EC 2.4.2.18
   PRPP + Anthranilate → PPi + N-5-phosphoribosyl-anthranilate  (cytosol)
   Genes: smc00235

10. N-(5-Phospho-beta-D-ribosyl)anthranilate ketol-isomerase, EC 5.3.1.24
   N-5-phosphoribosyl-anthranilate ⇌ 1-(2-carboxyphenylamino)-1-deoxyribulose 5-phosphate  (cytosol)
   Genes: smc02767

11. 1-(2-Carboxyphenylamino)-1-deoxy-D-ribulose-5-phosphate, EC 4.1.1.48
   H+ + 1-(2-carboxyphenylamino)-1-deoxyribulose 5-phosphate → CO2 + H2O + Indoleglycerol phosphate  (cytosol)
   Genes: smc00236

12. (1S,2R)-1-C-(indol-3-yl)glycerol 3-phosphate, EC 4.1.2.8, 4.2.1.20
   Indoleglycerol phosphate ⇌ Glyceraldehyde3-phosphate + indol  (cytosol)
   Genes: smc02765 and smc02766

13. L-Serine hydro-lyase (adding indoleglycerol-phosphate), EC 4.2.1.122, 4.2.1.20
   L-Serine + indol → H2O + L-Tryptophan  (cytosol)
   Genes: smc02765 and smc02766

14. Chorismate pyruvate-lyase (amino-accepting), EC 4.1.3.27
   L-Glutamine + Chorismate → H+ + L-Glutamate + Pyruvate + Anthranilate  (cytosol)
   Genes: smc02725 and smc02725

15. Chorismate pyruvatemutase, EC 5.4.99.5
   Chorismate → Prephenate  (cytosol)
   Genes: smc03858

16. Prephenate hydro-lyase (decarboxylating), EC 4.2.1.51, 4.2.1.91
   H+ + Prephenate → CO2 + H2O + Phenylpyruvate  (cytosol)
   Genes: smc02899

17. Prephenate:NADP+ oxidoreductase(decarboxylating), EC 1.3.1.13
   NADP + Prephenate → CO2 + NADPH + p-hydroxyphenylpyruvate  (cytosol)
   Genes: smc00711

18. Prephenate:NAD+ oxidoreductase(decarboxylating), EC 1.3.1.12
   NAD + Prephenate → CO2 + NADH + p-hydroxyphenylpyruvate  (cytosol)
   Genes: smc00711

Subsystem: Phenylalanine, tyrosine and tryptophan biosynthesis